SRR9222082.asm1 (Gibbons-Lab/2021_microbiome_course_data): Valine, leucine, and isoleucine metabolism
Organism: an organism or community that the file does not name
21 reactions and 21 genes.
The model file names no subsystems; reactions are grouped by the subsystem or pathway that their identifiers have in BiGG, VMH, KEGG or MetaCyc, so a group may be only a fragment of its pathway.

1. L 3 aminoisobutyrate transaminase (3AIBT2)
   L-Alanine + (S)-Methylmalonate semialdehyde ⇌ L-3-Amino-isobutanoate + Pyruvate  (cytosol)
   Genes: k141_14_78

2. 2-aceto-2-hydroxybutanoate synthase (ACHBS), EC 2.2.1.6
   2-Oxobutanoate + H+ + Pyruvate → (S)-2-Aceto-2-hydroxybutanoate + CO2  (cytosol)
   Genes: k141_23_16 or k141_29_86 or k141_29_91 or (k141_23_16 and k141_29_86) or (k141_29_86 and k141_29_91)

3. Ketol-acid reductoisomerase (2-Acetolactate) (KARA2), EC 1.1.1.86
   (S)-2-Aceto-2-hydroxybutanoate + H+ + Nicotinamide adenine dinucleotide phosphate - reduced ⇌ (R)-2,3-Dihydroxy-3-methylpentanoate + Nicotinamide adenine dinucleotide phosphate  (cytosol)
   Genes: k141_29_87

4. Dihydroxy-acid dehydratase (2,3-dihydroxy-3-methylpentanoate) (DHAD2), EC 4.2.1.9
   (R)-2,3-Dihydroxy-3-methylpentanoate → (S)-3-Methyl-2-oxopentanoate + H2O  (cytosol)
   Genes: k141_45_208

5. Acetolactate synthase (ACLS), EC 2.2.1.6
   H+ + 2 Pyruvate → (S)-2-Acetolactate + CO2  (cytosol)
   Genes: k141_23_16 or k141_29_86 or k141_29_91 or (k141_23_16 and k141_29_86) or (k141_29_86 and k141_29_91)

6. Ketol-acid reductoisomerase (2,3-dihydroxy-3-methylbutanoate) (KARA1), EC 1.1.1.383, 1.1.1.86
   (R)-2,3-Dihydroxy-3-methylbutanoate + Nicotinamide adenine dinucleotide phosphate ⇌ (S)-2-Acetolactate + H+ + Nicotinamide adenine dinucleotide phosphate - reduced  (cytosol)
   Genes: k141_29_87

7. Valine-pyruvate aminotransferase (VPAMTr), EC 2.6.1.66
   3-Methyl-2-oxobutanoate + L-Alanine ⇌ Pyruvate + L-Valine  (cytosol)
   Genes: k141_29_115 or k141_45_388

8. Valine transaminase (VALTA), EC 2.6.1.42, 2.6.1.6
   2-Oxoglutarate + L-Valine ⇌ 3-Methyl-2-oxobutanoate + L-Glutamate  (cytosol)
   Genes: k141_29_2

9. 2-isopropylmalate synthase (IPPS), EC 2.3.3.13
   3-Methyl-2-oxobutanoate + Acetyl-CoA + H2O → 3-Carboxy-3-hydroxy-4-methylpentanoate + Coenzyme A + H+  (cytosol)
   Genes: k141_45_39

10. 2-isopropylmalate hydratase (IPPMIb), EC 4.2.1.33
   2-Isopropylmaleate + H2O ⇌ 3-Carboxy-3-hydroxy-4-methylpentanoate  (cytosol)
   Genes: k141_29_88 or k141_29_89 or k141_45_165 or k141_45_166 or (k141_29_88 and k141_29_89) or (k141_29_88 and k141_45_166) or (k141_29_89 and k141_45_165)

11. 3-hydroxyisobutyryl-CoA hydrolase (3HBCOAHL), EC 3.1.2.4
   (S)-3-Hydroxyisobutyryl-CoA + H2O → 3-Hydroxy-2-methylpropanoate + Coenzyme A + H+  (cytosol)

12. Acyl CoA dehydrogenase  isobutyryl CoA (ACOADH2), EC 1.3.99.2
   2 Isobutyryl-CoA + O2 → 2 2-Methylprop-2-enoyl-CoA + 2 H2O  (cytosol)
   Genes: k141_14_58

13. Dihydroxy-acid dehydratase (2,3-dihydroxy-3-methylbutanoate) (DHAD1), EC 4.2.1.9
   (R)-2,3-Dihydroxy-3-methylbutanoate → 3-Methyl-2-oxobutanoate + H2O  (cytosol)
   Genes: k141_45_208

14. IBHH
   2 methylbutyraldehyde + Nicotinamide adenine dinucleotide - reduced ⇌ H+ + Isobutanol + Nicotinamide adenine dinucleotide  (cytosol)
   Genes: k141_17_92

15. 3-isopropylmalate dehydrogenase (IPMD), EC 1.1.1.85
   3-Carboxy-2-hydroxy-4-methylpentanoate + Nicotinamide adenine dinucleotide → 3-Carboxy-4-methyl-2-oxopentanoate + H+ + Nicotinamide adenine dinucleotide - reduced  (cytosol)
   Genes: k141_29_90

16. 2-Oxo-4-methyl-3-carboxypentanoate decarboxylation (OMCDC), EC 1.1.1.85
   3-Carboxy-4-methyl-2-oxopentanoate + H+ → 4-Methyl-2-oxopentanoate + CO2  (cytosol)
   Genes: k141_29_90 (can also be spontaneous)

17. 3-isopropylmalate dehydratase (IPPMIa), EC 4.2.1.33
   3-Carboxy-2-hydroxy-4-methylpentanoate ⇌ 2-Isopropylmaleate + H2O  (cytosol)
   Genes: k141_29_88 or k141_29_89 or (k141_29_88 and k141_29_89) or (k141_29_88 and k141_45_166) or (k141_29_89 and k141_45_165) or (k141_45_165 and k141_45_166)

18. Isovaleryl CoA synthetase (IVCS)
   3-Methylbutanoic acid + ATP + Coenzyme A → AMP + Isovaleryl-CoA + Diphosphate  (cytosol)
   Genes: k141_34_215

19. MB2CFO
   Flavin adenine dinucleotide oxidized + 2-methylbutanoyl-CoA → Trans-2-Methylbut-2-enoyl-CoA + Flavin adenine dinucleotide reduced + 4 H+  (cytosol)
   Genes: k141_14_58

20. L-threonine deaminase (THRD_L), EC 4.3.1.19
   L-Threonine → 2-Oxobutanoate + Ammonium  (cytosol)
   Genes: k141_12_10 or k141_23_16 or k141_29_86 or k141_34_237 or k141_34_238

21. Isoleucine biosynthesi step i (ilvg)
   2-Oxobutanoate + Hydroxy ethyl Thiamin diphosphate → (S)-2-Aceto-2-hydroxybutanoate + Thiamine diphosphate  (cytosol)
   Genes: k141_29_91 or (k141_29_86 and k141_29_91)

Genes: k141_14_78, k141_23_16, k141_29_86, k141_29_91, k141_14_58, k141_45_208, k141_17_92, k141_29_90, k141_29_88, k141_29_89, k141_45_166, k141_45_165, k141_45_39, k141_34_215, k141_29_87, k141_12_10, k141_34_237, k141_34_238, k141_29_2, k141_29_115, k141_45_388